One subsystem of 1238993.3 (emmamglass/Bacterial_Pathogens_GENRE_Database), a genome-scale metabolic model of Mycoplasmoides pneumoniae M129-B7: 7 reactions and 4 genes.
The model file names no subsystems; reactions are grouped by the subsystem or pathway that their identifiers have in BiGG, VMH, KEGG or MetaCyc, so a group may be only a fragment of its pathway.
The model names genes by KEGG entries, such as mpn:MPN302. These are probably homologs, not this organism's own genes.

reaction | equation | compartment | EC | gene rule | PMID
CTP:D-Tagatose 6-phosphate 1-phosphotransferase | CTP + D-Tagatose 6-phosphate ⇌ CDP + D-Tagatose 1,6-biphosphate + H+ | cytosol | 2.7.1.11 | mpn:MPN302 | -
ITP:D-Tagatose 6-phosphate 1-phosphotransferase | ITP + D-Tagatose 6-phosphate ⇌ IDP + H+ + D-Tagatose 1,6-biphosphate | cytosol | 2.7.1.11 | mpn:MPN302 | -
UTP:D-Tagatose 6-phosphate 1-phosphotransferase | UTP + D-Tagatose 6-phosphate ⇌ UDP + H+ + D-Tagatose 1,6-biphosphate | cytosol | 2.7.1.11 | mpn:MPN302 | -
ATP:D-tagatose-6-phosphate 1-phosphotransferase | ATP + D-Tagatose 6-phosphate ⇌ ADP + H+ + D-Tagatose 1,6-biphosphate | cytosol | 2.7.1.11, 2.7.1.144, 2.7.1.56 | mpn:MPN302 | -
4-epimerase | UDP-glucose ⇌ UDP-galactose | cytosol | 5.1.3.2 | mpn:MPN257 | -
UDP-D-galactopyranose furanomutase | UDP-galactose ⇌ UDP-D-galacto-1,4-furanose | cytosol | 5.4.99.9 | mpb:C985_0277 | -
Galactan Galactohydrolase | H2O → beta D-Galactose | cytosol | 3.2.1.145, 3.2.1.23 | arh:AHiyo8_44430 | -

Genes: mpn:MPN302, mpb:C985_0277, mpn:MPN257, arh:AHiyo8_44430

Subsystem: Galactose metabolism